SRR9222208.asm1 (Gibbons-Lab/2021_microbiome_course_data): Xylan Metabolism
Organism: an organism or community that the file does not name
4 reactions and 2 genes.
The model file names no subsystems; reactions are grouped by the subsystem or pathway that their identifiers have in BiGG, VMH, KEGG or MetaCyc, so a group may be only a fragment of its pathway.

1. Alpha-glucuronidase, de-branching xylan
   H2O + Xylan (4 backbone units, 1 glcur side chain) <=> D-Glucuronate + Xylotetraose  (cytosol)
   Genes: k141_1223_8

2. Exo-xylosidase
   3 H2O + Xylotetraose <=> 4 D-Xylose  (cytosol)
   Genes: k141_1319_122

3. Exo-xylosidase
   2 H2O + Xylotriose <=> 3 D-Xylose  (cytosol)
   Genes: k141_1319_122

4. Exo-xylosidase
   H2O + Xylobiose <=> 2 D-Xylose  (cytosol)
   Genes: k141_1319_122

Genes: k141_1223_8, k141_1319_122